One subsystem of AGORA2 Streptococcus agalactiae GB00279, a genome-scale metabolic model of Streptococcus agalactiae GB00279, version 2.01: 8 reactions and 8 genes.

reaction | equation | compartment | EC | gene rule | PMID
Alanine Racemase | L-alanine ⇌ D-alanine | cytosol | 5.1.1.1 | 1154914.3.428.peg | -
D-alanine--D-alanine ligase (EC 6.3.2.4) | 2 D-alanine + ATP → ADP + D-Alanyl-D-alanine + H+ + phosphate | cytosol | 6.3.2.4 | - | -
N-Acetyl-L-Aspartate Amidohydrolase | N-acetyl-L-aspartate(2-) + H2O → Acetate + L-aspartate | cytosol | 3.5.1.15 | SAG0323_RS119410 | -
argininosuccinate synthase, reversible | L-aspartate + ATP + L-citrulline ⇌ AMP + N(omega)-(L-Arginino)succinate + H+ + Diphosphate | cytosol | 6.3.4.5 | 1154914.3.127_23.peg | -
Argininosuccinate Lyase | N(omega)-(L-Arginino)succinate ⇌ L-arginine + Fumarate | cytosol | 4.3.2.1 | 1154914.3.128_26.peg or 1154914.3.902_25.peg | -
asparagine synthetase | L-aspartate + ATP + Ammonium → AMP + L-asparagine + H+ + Diphosphate | cytosol | 6.3.1.1 | 1154914.3.1659.peg | -
L-Asparagine Amidohydrolase / Cyanoamino Acid Metabolism / Nitrogen Metabolism Ec:3.5.1.1 Ec:3.5.1.38 | L-asparagine + H2O → L-aspartate + Ammonium | cytosol | 3.5.1.38 | 1154914.3.423_15.peg | -
Aspartate Transaminase | 2-Oxoglutarate + L-aspartate ⇌ L-glutamate + Oxaloacetate | cytosol | 2.6.1.1 | 1154914.3.1214.peg | -

Genes: 1154914.3.428.peg, 1154914.3.128_26.peg, 1154914.3.902_25.peg, 1154914.3.127_23.peg, 1154914.3.1659.peg, 1154914.3.1214.peg, SAG0323_RS119410, 1154914.3.423_15.peg

Subsystem: Alanine and aspartate metabolism